# Cardiolipin Biosynthesis CL(a-13:0/15:0/18:2(9Z,11Z)/i-22:0) (SMP0232068)

Organism: Homo sapiens
Category: Metabolite Pathway / Metabolic

## Summary
Cardiolipin (CL) is an important component of the inner mitochondrial membrane where it constitutes about 20% of the total lipid composition. It is essential for the optimal function of numerous enzymes that are involved in mitochondrial energy metabolism (Wikipedia). Cardiolipin biosynthesis occurs mainly in the mitochondria, but there also exists an alternative synthesis route for CDP-diacylglycerol that takes place in the endoplasmic reticulum. This second route may supplement this pathway. All membrane-localized enzymes are coloured dark green in the image. First, dihydroxyacetone phosphate (or glycerone phosphate) from glycolysis is used by the cytosolic enzyme glycerol-3-phosphate dehydrogenase [NAD(+)] to synthesize sn-glycerol 3-phosphate. Second, the mitochondrial outer membrane enzyme glycerol-3-phosphate acyltransferase esterifies an acyl-group to the sn-1 position of sn-glycerol 3-phosphate to form 1-acyl-sn-glycerol 3-phosphate (lysophosphatidic acid or LPA). Third, the enzyme 1-acyl-sn-glycerol-3-phosphate acyltransferase converts LPA into phosphatidic acid (PA or 1,2-diacyl-sn-glycerol 3-phosphate) by esterifying an acyl-group to the sn-2 position of the glycerol backbone. PA is then transferred to the inner mitochondrial membrane to continue cardiolipin synthesis. Fourth, magnesium-dependent phosphatidate cytidylyltransferase catalyzes the conversion of PA into CDP-diacylglycerol. Fifth, CDP-diacylglycerol--glycerol-3-phosphate 3-phosphatidyltransferase synthesizes phosphatidylglycerophosphate (PGP). Sixth, phosphatidylglycerophosphatase and protein-tyrosine phosphatase dephosphorylates PGP to form phosphatidylglycerol (PG). Last, cardiolipin synthase catalyzes the synthesis of cardiolipin by transferring a phosphatidyl group from a second CDP-diacylglycerol to PG. It requires a divalent metal cation cofactor.

## Reactions among these elements
1. Dihydroxyacetone phosphate + NADH => Glycerol 3-phosphate + NAD; catalyst: Glycerol-3-phosphate dehydrogenase [NAD(+)], cytoplasmic (GPD1)
2. Anteisotridecanoyl-CoA + Glycerol 3-phosphate => Coenzyme A + LysoPA(a-13:0/0:0); catalyst: Glycerol-3-phosphate acyltransferase (GPAM)

## Proteins
Glycerol-3-phosphate dehydrogenase [NAD(+)], cytoplasmic (GPD1, P21695); 1-Acyl-sn-glycerol-3-phosphate acyltransferase epsilon (AGPAT5, Q9NUQ2); Phosphatidate cytidylyltransferase 2 (CDS2, O95674); CDP-diacylglycerol--glycerol-3-phosphate 3-phosphatidyltransferase, mitochondrial (PGS1, Q32NB8); Phosphatidylglycerophosphatase and protein-tyrosine phosphatase 1 (PTPMT1, Q8WUK0); Cardiolipin synthase (CRLS1, Q9UJA2); Glycerol-3-phosphate acyltransferase

## Genes in the diagram
GPAM

## Metabolites
Anteisotridecanoyl-CoA; CDP-DG(18:2(9Z,11Z)/i-22:0); Coenzyme A; Cytidine monophosphate; Cytidine triphosphate; Dihydroxyacetone phosphate; Glycerol 3-phosphate; Hydrogen Ion; LysoPA(a-13:0/0:0); NAD; NADH; Pentadecanoyl-CoA; PG(16:0/16:0); Phosphate; Pyrophosphate; Water

## References
PMID 16678169, PMID 21173190, PMID 22409430, PMID 16460752, PMID 24549054, PMID 7772607, PMID 14702039, PMID 17974005